Lactobacillus brevis strain 3M004 (Tjmoutinho/Lactobacillus): alpha-Linolenic acid metabolism
Organism: Levilactobacillus brevis
3 reactions and 2 genes.
The model file names no subsystems; reactions are grouped by the subsystem or pathway that their identifiers have in BiGG, VMH, KEGG or MetaCyc, so a group may be only a fragment of its pathway.

1. rxn07680, EC 1.1.1.211, 1.1.1.35
   NAD + 3-Hydroxy-OPC8-CoA <=> NADH + H+ + 3-Oxo-OPC8-CoA  (cytosol)
   Genes: 1580_._128_._peg_._1959 or 1580_._128_._peg_._1960

2. rxn07688, EC 1.1.1.211, 1.1.1.35
   NAD + 3-Hydroxy-OPC4-CoA <=> NADH + H+ + 3-Oxo-OPC4-CoA  (cytosol)
   Genes: 1580_._128_._peg_._1959 or 1580_._128_._peg_._1960

3. rxn07684, EC 1.1.1.211, 1.1.1.35
   NAD + 3-Hydroxy-OPC6-CoA <=> NADH + H+ + 3-Oxo-OPC6-CoA  (cytosol)
   Genes: 1580_._128_._peg_._1959 or 1580_._128_._peg_._1960

Genes: 1580_._128_._peg_._1959, 1580_._128_._peg_._1960